One subsystem of AGORA2 Escherichia coli ThroopD, a genome-scale metabolic model of Escherichia coli ThroopD, version 2.01: 24 reactions and 35 genes.

reaction | equation | compartment | EC | gene rule | PMID
acetaldehyde dehydrogenase (acetylating) | Acetaldehyde + CoA + NAD+ <-> Acetyl-CoA + H+ + NADH | cytosol | 1.2.1.10 | ECTHROOPD_RS14580 or ECTHROOPD_RS07305 | -
Acetyl-CoA:carbon-dioxide ligase (ADP-forming) | Acetyl-CoA + Carboxybiotin-carboxyl-carrier protein -> Holocarboxylase (biotin covalent bound to Lys residue of apoC) + Malonyl-CoA | cytosol | 6.4.1.2 | ECTHROOPD_RS01510 and ECTHROOPD_RS13990 | -
Pyruvate-flavodoxin oxidoreductase (EC 1.2.7.-) | Acetyl-CoA + CO2 + Reduced ferredoxin <-> CoA + Oxidized ferredoxin + H+ + Pyruvate | cytosol | 1.2.7.1 | ECTHROOPD_RS08210 | -
D-Lactate Dehydrogenase | D-lactate + NAD+ <-> H+ + NADH + Pyruvate | cytosol | 1.1.1.28 | ECTHROOPD_RS12950 or ECTHROOPD_RS08225 | -
pyruvate formate lyase | CoA + Pyruvate -> Acetyl-CoA + Formate | cytosol | 2.3.1.54 | (ECTHROOPD_RS20040 or ECTHROOPD_RS05220 or ECTHROOPD_RS24430) or (ECTHROOPD_RS05630 or ECTHROOPD_RS05225 or ECTHROOPD_RS24435) | -
phosphotransacetylase | Acetyl-CoA + phosphate <-> Acetyl phosphate + CoA | cytosol | 2.3.1.8 | ECTHROOPD_RS13885 | -
acetate kinase | Acetate + ATP <-> Acetyl phosphate + ADP | cytosol | 2.7.2.1 | ECTHROOPD_RS13880 or ECTHROOPD_RS20045 | -
acylphosphatase (2) | Acetyl phosphate + H2O -> Acetate + H+ + phosphate | cytosol | 3.6.1.7 | ECTHROOPD_RS05975 | -
Formate-hydrogen lyase | Formate + H+ -> CO2 + Hydrogen | cytosol | 1.2.1.2, 1.12.1.2 | - | -
pyruvate oxidase | H2O + Pyruvate + Ubiquinone-8 -> Acetate + CO2 + Ubiquinol-8 | cytosol | 1.2.2.2 | ECTHROOPD_RS05470 | -
2-Oxogluterate synthase | CO2 + NADH + Succinyl-CoA -> 2-Oxoglutarate + CoA + NAD+ | cytosol | 1.2.4.2, 1.8.1.4, 2.3.1.61 | ECTHROOPD_RS03970 or ECTHROOPD_RS03975 | -
alcohol dehydrogenase (glycerol) | D-Glyceraldehyde + H+ + NADH <-> Glycerol + NAD+ | cytosol | 1.1.1.1 | ECTHROOPD_RS07305 or ECTHROOPD_RS08740 or ECTHROOPD_RS02055 or ECTHROOPD_RS22215 or ECTHROOPD_RS26320 | -
Lactaldehyde Dehydrogenase | H2O + (S)-lactaldehyde + NAD+ -> 2 H+ + L-lactate + NADH | cytosol | 1.2.1.22 | ECTHROOPD_RS22210 or ECTHROOPD_RS08375 | -
L-Lactate dehydrogenase, irreversible | 2 Ferricytochrome c + L-lactate -> 2 Ferrocytochrome C + 2 H+ + Pyruvate | cytosol | - | ECTHROOPD_RS22330 | -
L-Lactate dehydrogenase (ubiquinone) | L-lactate + Ubiquinone-8 -> Pyruvate + Ubiquinol-8 | cytosol | 1.1.2.3 | ECTHROOPD_RS22330 | -
L-Lactate dehydrogenase (menaquinone) | L-lactate + Menaquinone 8 -> Menaquinol 8 + Pyruvate | cytosol | 1.1.2.3 | ECTHROOPD_RS22330 | -
Malic Enzyme (NADP) | L-malate + NADP+ -> CO2 + NADPH + Pyruvate | cytosol | 1.1.1.40 | ECTHROOPD_RS14625 | -
phosphoenolpyruvate carboxylase, reversible | H+ + Oxaloacetate + phosphate <-> CO2 + H2O + Phosphoenolpyruvate | cytosol | 4.1.1.31 | ECTHROOPD_RS24455 | -
Dihydroxyacetone phosphotransferase | glycerone + Phosphoenolpyruvate -> Dihydroxyacetone phosphate + Pyruvate | cytosol | 2.7.1.121 | ECTHROOPD_RS07090 or ECTHROOPD_RS07090 or ECTHROOPD_RS07090 or ECTHROOPD_RS07095 or ECTHROOPD_RS07090 or ECTHROOPD_RS07100 | -
Methylglyoxal Synthase | Dihydroxyacetone phosphate -> methylglyoxal + phosphate | cytosol | 4.2.3.3 | ECTHROOPD_RS05945 | -
Lactoylglutathione Lyase | Reduced glutathione + methylglyoxal -> (R)-S-lactoylglutathionate(1-) | cytosol | 4.4.1.5 | ECTHROOPD_RS09865 | -
Hydroxyacylglutathione Hydrolase | H2O + (R)-S-lactoylglutathionate(1-) -> Reduced glutathione + H+ + D-lactate | cytosol | 3.1.2.6 | ECTHROOPD_RS01680 | -
D-Lactate dehydrogenase irreversible | 2 Ferricytochrome c + D-lactate -> 2 Ferrocytochrome C + 2 H+ + Pyruvate | cytosol | 1.1.2.4, 1.1.2.5 | ECTHROOPD_RS08225 or ECTHROOPD_RS12950 | -
D-lactate dehydrogenase | D-lactate + Ubiquinone-8 -> Pyruvate + Ubiquinol-8 | cytosol | 1.1.2.4 | ECTHROOPD_RS12950 or ECTHROOPD_RS08225 | -

Genes: ECTHROOPD_RS14580, ECTHROOPD_RS07305, ECTHROOPD_RS01510, ECTHROOPD_RS13990, ECTHROOPD_RS13880, ECTHROOPD_RS20045, ECTHROOPD_RS05975, ECTHROOPD_RS03970, ECTHROOPD_RS03975, ECTHROOPD_RS08740, ECTHROOPD_RS02055, ECTHROOPD_RS22215, ECTHROOPD_RS26320, ECTHROOPD_RS07090, ECTHROOPD_RS07095, ECTHROOPD_RS07100, ECTHROOPD_RS08225, ECTHROOPD_RS12950, ECTHROOPD_RS01680, ECTHROOPD_RS22210, ECTHROOPD_RS08375, ECTHROOPD_RS09865, ECTHROOPD_RS22330, ECTHROOPD_RS14625, ECTHROOPD_RS05945, ECTHROOPD_RS20040, ECTHROOPD_RS05220, ECTHROOPD_RS24430, ECTHROOPD_RS05630, ECTHROOPD_RS05225, ECTHROOPD_RS24435, ECTHROOPD_RS08210, ECTHROOPD_RS05470, ECTHROOPD_RS24455, ECTHROOPD_RS13885

Subsystem: Pyruvate metabolism